# Carbapenem biosynthesis - Escherichia coli LF82
KEGG pathway elf00332
Organism: Escherichia coli LF82 (Prokaryotes > Bacteria > Enterobacteria > Escherichia)
Genes are placed on KEGG's reference pathway by orthology. The organism may not use every step.
Class: Metabolism > Biosynthesis of other secondary metabolites

Carbapenems are broad-spectrum beta-lactam antibiotics, which are often considered as the antibiotics of last resort. A naturally occurring carbapenem, thienamycin, was first discovered in Streptomyces cattleya. This diagram shows how a simple carbapenem, carbapenem-3-carboxylate, is synthesized from malonyl-CoA and pyrroline-5-carboxylate. For structurally complex carbapenems, such as thienamycin, olivanic acid, epi-thienamycin and carbapenems of the OA-6129 group, uncertainty remains about the mechanism and timing for the inversion of the C-5 carbapenam bridgehead, the desaturation of the C-2/C-3 bond and the attachment of the C-2 and C-6 side chains.

Reactions:
L-Glutamate => L-Glutamyl 5-phosphate. ATP + L-Glutamate <=> ADP + L-Glutamyl 5-phosphate (R00239, EC 2.7.2.11). Catalysed by glutamate 5-kinase: proB (LF82_1727).
L-Glutamyl 5-phosphate => L-Glutamate 5-semialdehyde. L-Glutamate 5-semialdehyde + Orthophosphate + NADP+ <=> L-Glutamyl 5-phosphate + NADPH + H+ (R03313, EC 1.2.1.41). Catalysed by glutamate-5-semialdehyde dehydrogenase: proA (LF82_1726).
